One subsystem of Path2Models BMID000000141871, a genome-scale metabolic model of Xenorhabdus bovienii (strain SS-2004): 51 reactions and 66 genes.
The model assigns no subsystems; reactions are grouped by the KEGG pathway of their KEGG reaction, so a group may be only a fragment of its pathway. Arrows are two-way because the pipeline did not curate directions.

1. L-Glutamate:ammonia ligase (ADP-forming), EC 6.3.1.2
   H(+) + L-glutamine zwitterion + ADP + phosphate ⇌ NH4(+) + ATP + L-glutamate  (intracellular)
   Genes: XBJ1_0211 or XBJ1_3349 or MetaCyc_GHLH_207_MONOMER
   KEGG R00253

2. L-Glutamate:NADP+ oxidoreductase (deaminating), EC 1.4.1.13, 1.4.1.2, 1.4.1.3, 1.4.1.4
   H2O + NADP(+) + L-glutamate ⇌ H(+) + NH4(+) + 2-oxoglutarate + NADPH  (intracellular)
   Genes: XBJ1_0091 or XBJ1_0796 or XBJ1_3851 or XBJ1_3852 or MetaCyc_GHLH_90_MONOMER or MetaCyc_GHLH_3844_MONOMER or MetaCyc_GHLH_3845_MONOMER
   KEGG R00248

3. L-erythro-4-hydroxyglutamate:2-oxoglutarate aminotransferase, EC 2.6.1.1, 2.6.1.23
   2-oxoglutarate + 4-hydroxy-L-glutamate(1-) ⇌ L-glutamate + D-4-hydroxy-2-oxoglutarate  (intracellular)
   Genes: XBJ1_0796
   KEGG R05052

4. D-4-Hydroxy-2-oxoglutarate glyoxylate-lyase, EC 4.1.1.3, 4.1.2.14, 4.1.3.16
   pyruvate + glyoxylate ⇌ D-4-hydroxy-2-oxoglutarate  (intracellular)
   Genes: XBJ1_4005
   KEGG R00471

5. D-Aspartate:2-oxoglutarate aminotransferase, EC 2.6.1.21
   4-hydroxy-L-glutamate(1-) + oxaloacetate ⇌ D-4-hydroxy-2-oxoglutarate + D-aspartate(1-)  (intracellular)
   Genes: XBJ1_0796
   KEGG R05053

6. L-Glutamine amidohydrolase, EC 1.4.1.13, 1.4.7.1, 3.5.1.2, 3.5.1.38, 4.3.3.6, 6.3.5.4, 6.3.5.5
   H2O + L-glutamine zwitterion ⇌ NH4(+) + L-glutamate  (intracellular)
   Genes: XBJ1_3349 or XBJ1_0211 or MetaCyc_GHLH_1721_MONOMER or MetaCyc_GHLH_3345_MONOMER or MetaCyc_GHLH_1705_MONOMER or MetaCyc_GHLH_1706_MONOMER or MetaCyc_GHLH_3844_MONOMER or MetaCyc_GHLH_3845_MONOMER
   KEGG R00256

7. (S)-1-pyrroline-5-carboxylate:NAD+ oxidoreductase, EC 1.5.1.-, 1.5.1.12
   2 H2O + (S)-1-pyrroline-5-carboxylate + NAD(+) ⇌ H(+) + NADH(2-) + L-glutamate  (intracellular)
   Genes: XBJ1_1998
   KEGG R00707

8. (S)-1-pyrroline-5-carboxylate:NADP+ oxidoreductase, EC 1.5.1.12
   2 H2O + (S)-1-pyrroline-5-carboxylate + NADP(+) ⇌ H(+) + NADPH + L-glutamate  (intracellular)
   Genes: XBJ1_1998 or MetaCyc_GHLH_1985_MONOMER
   KEGG R00708

9. acetyl-CoA:L-glutamate N-acetyltransferase, EC 2.1.4.1, 2.3.1.1
   H(+) + CoA + N-acetyl-L-glutamate(2-) ⇌ acetyl-CoA(4-) + L-glutamate  (intracellular)
   Genes: XBJ1_3701 or MetaCyc_GHLH_3699_MONOMER
   KEGG R00259

10. acetyl-CoA:putrescine N-acetyltransferase, EC 2.3.1.57
   H(+) + N-acetylputrescinium + CoA ⇌ putrescine + acetyl-CoA(4-)  (intracellular)
   Genes: XBJ1_2070 or XBJ1_2087 or MetaCyc_GHLH_20_MONOMER or MetaCyc_GHLH_2058_MONOMER
   KEGG R01154

11. Agmatine amidinohydrolase, EC 3.5.3.11
   H2O + agmatinium(2+) ⇌ urea + putrescine  (intracellular)
   Genes: XBJ1_1449 or MetaCyc_GHLH_1440_MONOMER
   KEGG R01157

12. N-Acetylputrescine acetylhydrolase, EC 3.5.1.62
   putrescine + acetate ⇌ N-acetylputrescinium + H2O  (intracellular)
   Genes: XBJ1_2070 or XBJ1_2087
   KEGG R01156

13. 4-Guanidinobutanoate amidinohydrolase, EC 3.5.3.7
   urea + 4-aminobutanoate ⇌ 4-guanidinobutanoic acid zwitterion + H2O  (intracellular)
   Genes: MetaCyc_GHLH_1440_MONOMER
   KEGG R01990

14. 4-Guanidinobutanamide amidohydrolase, EC 3.5.1.4
   H2O + 4-guanidiniumylbutanamide(1+) ⇌ 4-guanidinobutanoic acid zwitterion + NH4(+)  (intracellular)
   Genes: MetaCyc_GHLH_2735_MONOMER
   KEGG R03180

15. 4-Guanidinobutanal:NAD+ 1-oxidoreductase, EC 1.2.1.54
   2 H(+) + NADH(2-) + 4-guanidinobutanoic acid zwitterion ⇌ 4-guanidiniumylbutanal + H2O + NAD(+)  (intracellular)
   Genes: MetaCyc_GHLH_3647_MONOMER
   KEGG R03177

16. 2-oxo-5-Guanidinopentanoate carboxy-lyase, EC 4.1.1.75
   H(+) + 5-guanidino-2-oxopentanoate ⇌ CO(2) + 4-guanidiniumylbutanal  (intracellular)
   Genes: MetaCyc_GHLH_3484_MONOMER
   KEGG R03178

17. L-arginine carboxy-lyase (agmatine-forming), EC 4.1.1.19
   H(+) + L-argininium(1+) ⇌ CO(2) + agmatinium(2+)  (intracellular)
   Genes: XBJ1_2247 or XBJ1_3641 or MetaCyc_GHLH_2233_MONOMER or MetaCyc_GHLH_3639_MONOMER
   KEGG R00566

18. N2-succinyl-L-arginine iminohydrolase (decarboxylating), EC 2.6.1.69, 3.5.3.23
   2 H(+) + N(2)-(3-carboxylatopropionyl)-L-arginine(1-) + 2 H2O ⇌ N(2)-succinyl-L-ornithinate(1-) + CO(2) + 2 NH4(+)  (intracellular)
   Genes: XBJ1_2939 or MetaCyc_GHLH_2923_MONOMER
   KEGG R04189

19. urea-1-carboxylate amidohydrolase, EC 3.5.1.54
   3 H(+) + urea-1-carboxylate + H2O ⇌ 2 CO(2) + 2 NH4(+)  (intracellular)
   Genes: MetaCyc_GHLH_528_MONOMER
   KEGG R00005

20. ATP:carbamate phosphotransferase, EC 2.7.2.2
   2 H(+) + carbamoyl phosphate(2-) + ADP ⇌ CO(2) + NH4(+) + ATP  (intracellular)
   KEGG R00150

21. R07415, EC 1.4.3.-
   gamma-L-glutamylputrescinium(1+) + H2O + dioxygen ⇌ gamma-glutamyl-gamma-aminobutyraldehyde + NH4(+) + hydrogen peroxide  (intracellular)
   Genes: XBJ1_0085 or XBJ1_3557
   KEGG R07415

22. L-glutamate:NAD+ oxidoreductase (deaminating), EC 1.4.1.2, 1.4.1.3, 1.4.1.4
   H2O + NAD(+) + L-glutamate ⇌ H(+) + NADH(2-) + NH4(+) + 2-oxoglutarate  (intracellular)
   Genes: XBJ1_0091 or XBJ1_0796 or XBJ1_3851 or XBJ1_3852
   KEGG R00243

23. N2-succinyl-L-ornithine:2-oxoglutarate 5-aminotransferase, EC 2.6.1.81
   N(2)-succinyl-L-ornithinate(1-) + 2-oxoglutarate ⇌ N-succinyl-L-glutamic 5-semialdehyde(2-) + L-glutamate  (intracellular)
   Genes: XBJ1_2942 or MetaCyc_GHLH_2926_MONOMER
   KEGG R04217

24. N-succinyl-L-glutamate amidohydrolase, EC 3.5.1.96
   succinate(2-) + L-glutamate ⇌ N-(3-carboxylatopropanoyl)-L-glutamate(3-) + H2O  (intracellular)
   Genes: XBJ1_2938 or MetaCyc_GHLH_2922_MONOMER
   KEGG R00411

25. N-succinyl-L-glutamate 5-semialdehyde:NAD+ oxidoreductase, EC 1.2.1.71
   2 H(+) + NADH(2-) + N-(3-carboxylatopropanoyl)-L-glutamate(3-) ⇌ N-succinyl-L-glutamic 5-semialdehyde(2-) + H2O + NAD(+)  (intracellular)
   Genes: XBJ1_2940 or MetaCyc_GHLH_78_MONOMER or MetaCyc_GHLH_2924_MONOMER
   KEGG R05049

26. L-Proline:NAD+ 5-oxidoreductase, EC 1.5.1.2, 1.5.99.8
   H(+) + H(+) + NADH(2-) + (S)-1-pyrroline-5-carboxylate ⇌ L-proline + NAD(+)  (intracellular)
   Genes: XBJ1_3343 or XBJ1_1998
   KEGG R01248

27. trans-4-Hydroxy-L-proline:NAD+ 5-oxidoreductase, EC 1.5.1.12, 1.5.1.2
   H(+) + H(+) + NADH(2-) + 1-pyrroline-3-hydroxy-5-carboxylate ⇌ NAD(+) + trans-4-hydroxy-L-proline zwitterion  (intracellular)
   Genes: XBJ1_3343
   KEGG R03291

28. trans-4-Hydroxy-L-proline:NADP+ 5-oxidoreductase, EC 1.5.1.12, 1.5.1.2
   H(+) + H(+) + NADPH + 1-pyrroline-3-hydroxy-5-carboxylate ⇌ NADP(+) + trans-4-hydroxy-L-proline zwitterion  (intracellular)
   Genes: XBJ1_3343
   KEGG R03293

29. trans-4-Hydroxy-L-proline:(acceptor) oxidoreductase, EC 1.5.-.-, 1.5.1.12, 1.5.99.8
   H(+) + FADH2 + 1-pyrroline-3-hydroxy-5-carboxylate ⇌ trans-4-hydroxy-L-proline zwitterion + FAD  (intracellular)
   Genes: XBJ1_3343
   KEGG R03295

30. N-acetyl-L-glutamate-5-semialdehyde:NADP+ 5-oxidoreductase (phosphrylating), EC 1.2.1.38
   H(+) + N-acetyl-L-gamma-glutamyl phosphate(3-) + NADPH ⇌ 2-acetamido-5-oxopentanoate + NADP(+) + phosphate  (intracellular)
   Genes: XBJ1_4271 or MetaCyc_GHLH_4274_MONOMER
   KEGG R03443

31. N2-Acetyl-L-ornithine:2-oxoglutarate aminotransferase, EC 2.6.1.11
   2-oxoglutarate + N(2)-acetyl-L-ornithine zwitterion ⇌ 2-acetamido-5-oxopentanoate + L-glutamate  (intracellular)
   Genes: MetaCyc_GHLH_2926_MONOMER or MetaCyc_GHLH_4032_MONOMER
   KEGG R02283

32. L-Glutamate 5-semialdehyde:NAD+ oxidoreductase, EC 1.5.1.12
   H2O + L-glutamic 5-semialdehyde zwitterion + NAD(+) ⇌ 2 H(+) + NADH(2-) + L-glutamate  (intracellular)
   Genes: XBJ1_1998
   KEGG R00245

33. ATP:L-glutamate 5-phosphotransferase, EC 2.7.2.11
   ATP + L-glutamate ⇌ L-gamma-glutamyl phosphate(2-) + ADP  (intracellular)
   Genes: XBJ1_3296 or MetaCyc_GHLH_3292_MONOMER
   KEGG R00239

34. L-glutamate-5-semialdehyde:NADP+ 5-oxidoreductase (phosphorylating), EC 1.2.1.41
   H(+) + L-gamma-glutamyl phosphate(2-) + NADPH ⇌ L-glutamic 5-semialdehyde zwitterion + NADP(+) + phosphate  (intracellular)
   Genes: XBJ1_3295 or MetaCyc_GHLH_3291_MONOMER
   KEGG R03313

35. R03314
   H(+) + H2O + (S)-1-pyrroline-5-carboxylate ⇌ L-glutamic 5-semialdehyde zwitterion  (intracellular)
   KEGG R03314

36. L-Proline:NADP+ 5-oxidoreductase, EC 1.5.1.2
   2 H(+) + (S)-1-pyrroline-5-carboxylate + NADPH ⇌ L-proline + NADP(+)  (intracellular)
   Genes: XBJ1_3343 or XBJ1_1998 or MetaCyc_GHLH_3339_MONOMER
   KEGG R01251

37. L-1-Pyrroline-3-hydroxy-5-carboxylate:NADP+ oxidoreductase, EC 1.5.1.12
   2 H2O + NADP(+) + 1-pyrroline-3-hydroxy-5-carboxylate ⇌ H(+) + 4-hydroxy-L-glutamate(1-) + NADPH  (intracellular)
   Genes: XBJ1_1998
   KEGG R04445

38. L-1-Pyrroline-3-hydroxy-5-carboxylate:NAD+ oxidoreductase, EC 1.5.1.-, 1.5.1.12
   2 H2O + NAD(+) + 1-pyrroline-3-hydroxy-5-carboxylate ⇌ H(+) + NADH(2-) + 4-hydroxy-L-glutamate(1-)  (intracellular)
   Genes: XBJ1_1998 or MetaCyc_GHLH_1985_MONOMER
   KEGG R04444

39. L-erythro-4-Hydroxyglutamate:NAD+ oxidoreductase, EC 1.5.1.12, 1.5.99.8
   H2O + L-4-hydroxyglutamate semialdehyde + NAD(+) ⇌ 2 H(+) + NADH(2-) + 4-hydroxy-L-glutamate(1-)  (intracellular)
   Genes: XBJ1_1998
   KEGG R05051

40. N4-Acetylaminobutanal:NAD+ oxidoreductase, EC 1.2.1.3
   2 H(+) + NADH(2-) + 4-acetamidobutanoate ⇌ 4-acetamidobutanal + H2O + NAD(+)  (intracellular)
   Genes: MetaCyc_GHLH_78_MONOMER
   KEGG R05050

41. L-proline:(acceptor) oxidoreductase, EC 1.5.99.8
   H(+) + AH2 + (S)-1-pyrroline-5-carboxylate ⇌ L-proline + an oxidized electron acceptor  (intracellular)
   Genes: XBJ1_1998 or XBJ1_3343
   KEGG R01253

42. R00135, EC 3.4.11.5
   H2O + a peptide ⇌ L-proline + a peptide  (intracellular)
   Genes: XBJ1_2559
   KEGG R00135

43. N2-Acetyl-L-ornithine:L-glutamate N-acetyltransferase, EC 2.3.1.35
   L-ornithinium(1+) + N-acetyl-L-glutamate(2-) ⇌ N(2)-acetyl-L-ornithine zwitterion + L-glutamate  (intracellular)
   Genes: XBJ1_4272
   KEGG R02282

44. N2-Acetyl-L-ornithine amidohydrolase, EC 3.5.1.14, 3.5.1.16
   H2O + N(2)-acetyl-L-ornithine zwitterion ⇌ L-ornithinium(1+) + acetate  (intracellular)
   Genes: XBJ1_4272 or MetaCyc_GHLH_4275_MONOMER
   KEGG R00669

45. Carbamoyl-phosphate:L-ornithine carbamoyltransferase, EC 2.1.3.3
   H(+) + L-citrulline zwitterion + phosphate ⇌ L-ornithinium(1+) + carbamoyl phosphate(2-)  (intracellular)
   Genes: XBJ1_0427 or MetaCyc_GHLH_424_MONOMER
   KEGG R01398

46. N-acetyl-L-citrulline amidohydrolase, EC 3.5.1.16, 3.5.1.-
   H2O + N-acetyl-L-citrullinate ⇌ L-citrulline zwitterion + acetate  (intracellular)
   Genes: XBJ1_4272 or MetaCyc_GHLH_4275_MONOMER
   KEGG R09107

47. L-Citrulline:L-aspartate ligase (AMP-forming), EC 6.3.4.5
   H(+) + diphosphate(3-) + AMP + (N(omega)-L-arginino)succinate(1-) ⇌ L-citrulline zwitterion + ATP + L-aspartate(1-)  (intracellular)
   Genes: XBJ1_4269 or MetaCyc_GHLH_4272_MONOMER
   KEGG R01954

48. ATP:N-acetyl-L-glutamate 5-phosphotransferase, EC 2.7.2.8
   ATP + N-acetyl-L-glutamate(2-) ⇌ N-acetyl-L-gamma-glutamyl phosphate(3-) + ADP  (intracellular)
   Genes: XBJ1_4270 or MetaCyc_GHLH_4273_MONOMER
   KEGG R02649

49. succinyl-CoA:L-arginine N2-succinyltransferase, EC 2.3.1.109
   H(+) + CoA + N(2)-(3-carboxylatopropionyl)-L-arginine(1-) ⇌ L-argininium(1+) + succinyl-CoA(5-)  (intracellular)
   Genes: XBJ1_2941
   KEGG R00832

50. 2-(Nomega-L-arginino)succinate arginine-lyase (fumarate-forming), EC 4.3.2.1
   L-argininium(1+) + fumarate(2-) ⇌ (N(omega)-L-arginino)succinate(1-)  (intracellular)
   Genes: XBJ1_4268 or MetaCyc_GHLH_4271_MONOMER
   KEGG R01086

51. L-arginine:pyruvate aminotransferase, EC 2.6.1.84
   pyruvate + L-argininium(1+) ⇌ 5-guanidino-2-oxopentanoate + L-alanine zwitterion  (intracellular)
   Genes: MetaCyc_GHLH_3017_MONOMER
   KEGG R08197

Genes: XBJ1_4269, MetaCyc_GHLH_4272_MONOMER, XBJ1_4268, MetaCyc_GHLH_4271_MONOMER, XBJ1_0091, XBJ1_0796, XBJ1_3851, XBJ1_3852, MetaCyc_GHLH_90_MONOMER, MetaCyc_GHLH_3844_MONOMER, MetaCyc_GHLH_3845_MONOMER, XBJ1_0211, XBJ1_3349, MetaCyc_GHLH_207_MONOMER, MetaCyc_GHLH_1721_MONOMER, MetaCyc_GHLH_3345_MONOMER, MetaCyc_GHLH_1705_MONOMER, MetaCyc_GHLH_1706_MONOMER, XBJ1_1998, MetaCyc_GHLH_1985_MONOMER, XBJ1_0427, MetaCyc_GHLH_424_MONOMER, XBJ1_3701, MetaCyc_GHLH_3699_MONOMER, XBJ1_4270, MetaCyc_GHLH_4273_MONOMER, XBJ1_4271, MetaCyc_GHLH_4274_MONOMER, XBJ1_4272, MetaCyc_GHLH_4275_MONOMER, XBJ1_3343, MetaCyc_GHLH_3339_MONOMER, XBJ1_2559, XBJ1_4005, XBJ1_2247, XBJ1_3641, MetaCyc_GHLH_2233_MONOMER, MetaCyc_GHLH_3639_MONOMER, XBJ1_1449, MetaCyc_GHLH_1440_MONOMER, XBJ1_2941, XBJ1_2939, MetaCyc_GHLH_2923_MONOMER, XBJ1_2942, MetaCyc_GHLH_2926_MONOMER, XBJ1_2940, MetaCyc_GHLH_78_MONOMER, MetaCyc_GHLH_2924_MONOMER, XBJ1_2938, MetaCyc_GHLH_2922_MONOMER, XBJ1_3296, MetaCyc_GHLH_3292_MONOMER, XBJ1_3295, MetaCyc_GHLH_3291_MONOMER, XBJ1_0085, XBJ1_3557, XBJ1_2070, XBJ1_2087, MetaCyc_GHLH_20_MONOMER, MetaCyc_GHLH_2058_MONOMER, MetaCyc_GHLH_2735_MONOMER, MetaCyc_GHLH_528_MONOMER, MetaCyc_GHLH_3484_MONOMER, MetaCyc_GHLH_3647_MONOMER, MetaCyc_GHLH_4032_MONOMER, MetaCyc_GHLH_3017_MONOMER

Subsystem: Arginine and proline metabolism